Lactobacillus kullabergensis strain Biut2 (Tjmoutinho/Lactobacillus): Glutathione metabolism
Organism: Lactobacillus kullabergensis
3 reactions and 3 genes.
The model file names no subsystems; reactions are grouped by the subsystem or pathway that their identifiers have in BiGG, VMH, KEGG or MetaCyc, so a group may be only a fragment of its pathway.

reaction | equation | compartment | EC | gene rule | PMID
rxn00650_c: L-cysteinylglycine dipeptidase | H2O + Cys-Gly <-> Glycine + L-Cysteine | cytosol | 3.4.11.1, 3.4.11.2, 3.4.11.23 | 1218493_._3_._peg_._618 or 1218493_._3_._peg_._1272 | -
rxn00350_c: glutathione gamma-glutamylaminopeptidase | L-Glutamate + Cys-Gly -> H2O + GSH | cytosol | 2.3.2.2, 3.4.19.13 | - | -
rxn06060_c: Thiosulfate:thiol sulfurtransferase | 2 GSH + H2S2O3 <-> H+ + Sulfite + Oxidized glutathione + H2S | cytosol | 2.8.1.3 | 1218493_._3_._peg_._939 | -